One subsystem of GFM_TBepimetabat4208_SEED_model (celawson87/reverseEcology), a genome-scale metabolic model of an organism or community that the file does not name: 10 reactions and 10 genes.
The model file names no subsystems; reactions are grouped by the subsystem or pathway that their identifiers have in BiGG, VMH, KEGG or MetaCyc, so a group may be only a fragment of its pathway.

- NADP + beta-D-Glucose 6-phosphate ⇌ H+ + 6-phospho-D-glucono-1-5-lactone + NADPH in the cytosol_0. beta-D-Glucose-6-phosphate:NADP+ 1-oxoreductase (EC 1.1.1.49), encoded by kb|g.236069.CDS.852.
- H2O + 6-phospho-D-glucono-1-5-lactone → H+ + 6-Phospho-D-gluconate in the cytosol_0. 6-Phospho-D-glucono-1,5-lactone lactonohydrolase (EC 3.1.1.31), encoded by kb|g.236069.CDS.854.
- NADP + 6-Phospho-D-gluconate → CO2 + D-Ribulose5-phosphate + NADPH in the cytosol_0. 6-Phospho-D-gluconate:NADP+ 2-oxidoreductase (decarboxylating) (EC 1.1.1.44), encoded by kb|g.236069.CDS.853.
- D-Ribulose5-phosphate ⇌ D-Xylulose5-phosphate in the cytosol_0. D-Ribulose-5-phosphate 3-epimerase (EC 5.1.3.1), encoded by kb|g.236069.CDS.62.
- Sedoheptulose7-phosphate + Glyceraldehyde3-phosphate ⇌ D-Xylulose5-phosphate + ribose-5-phosphate in the cytosol_0. Sedoheptulose-7-phosphate:D-glyceraldehyde-3-phosphate (EC 2.2.1.1), encoded by kb|g.236069.CDS.774.
- ATP + ribose-5-phosphate ⇌ AMP + PRPP in the cytosol_0. ATP:D-ribose-5-phosphate pyrophosphotransferase (EC 2.7.6.1), encoded by kb|g.236069.CDS.949.
- ribose-5-phosphate ⇌ D-Ribulose5-phosphate in the cytosol_0. D-Ribose-5-phosphate ketol-isomerase (EC 5.3.1.6), encoded by kb|g.236069.CDS.75.
- 2-keto-3-deoxygluconate + ATP ⇌ 2-Keto-3-deoxy-6-phosphogluconate + ADP in the cytosol_0. ATP:2-dehydro-3-deoxy-D-gluconate 6-phosphotransferase (EC 2.7.1.45), encoded by kb|g.236069.CDS.202.
- deoxyribose-5-phosphate ⇌ Glyceraldehyde3-phosphate + Acetaldehyde in the cytosol_0. 2-Deoxy-D-ribose-5-phosphate acetaldehyde-lyase (EC 4.1.2.4), encoded by kb|g.236069.CDS.746.
- Sedoheptulose7-phosphate + Glyceraldehyde3-phosphate ⇌ D-Erythrose4-phosphate + D-fructose-6-phosphate in the cytosol_0. Sedoheptulose-7-phosphate:D-glyceraldehyde-3-phosphate (EC 2.2.1.2), encoded by kb|g.236069.CDS.775.

Genes: kb|g.236069.CDS.774, kb|g.236069.CDS.775, kb|g.236069.CDS.62, kb|g.236069.CDS.852, kb|g.236069.CDS.202, kb|g.236069.CDS.949, kb|g.236069.CDS.75, kb|g.236069.CDS.746, kb|g.236069.CDS.853, kb|g.236069.CDS.854

Subsystem: Pentose phosphate pathway